Metabolic pathways - Listeria monocytogenes SLCC2755 (serotype 1/2b) (part 5 of 6)
KEGG pathway lmw01100
Organism: Listeria monocytogenes SLCC2755 (serotype 1/2b) (Prokaryotes > Bacteria > Bacilli > Listeria)
The steps and any description are KEGG's general ones. This genome's genes are matched to them by orthology.

[Further reactions]
  Xanthosine <=> Xanthine. Xanthosine + Orthophosphate <=> Xanthine + alpha-D-Ribose 1-phosphate (R02297, EC 2.4.2.1). Catalysed by purine-nucleoside phosphorylase: punA; purine-nucleoside phosphorylase: deoD.
  dGTP <=> dGMP. dGTP + H2O <=> dGMP + Diphosphate (R01855, EC 3.6.1.-). Catalysed by XTP/dITP diphosphohydrolase: LMOSLCC2755_1232.
  dGTP <=> Deoxyguanosine. dGTP + H2O <=> Deoxyguanosine + Triphosphate (R01856, EC 3.1.5.1). Catalysed by dGTPase: dgt (LMOSLCC2755_2676).
  Deoxyguanosine <=> dGMP. dGMP + H2O <=> Deoxyguanosine + Orthophosphate (R01968, EC 3.1.3.5). Catalysed by 5'-nucleotidase: LMOSLCC2755_0142.
  Deoxyguanosine <=> Guanine. Deoxyguanosine + Orthophosphate <=> Guanine + 2-Deoxy-D-ribose 1-phosphate (R01969, EC 2.4.2.1). Catalysed by purine-nucleoside phosphorylase: punA; purine-nucleoside phosphorylase: deoD.
  GTP <=> dGTP. GTP + Formate <=> dGTP + CO2 + H2O (R11633, EC 1.1.98.6). Catalysed by ribonucleoside-triphosphate reductase (formate): nrdD (LMOSLCC2755_0285).
  Dihydrofolate <=> Folate. Dihydrofolate + NAD+ <=> Folate + NADH + H+ (R02235, EC 1.5.1.3). Catalysed by dihydrofolate reductase: folA.
  Folate <=> Tetrahydrofolate. Tetrahydrofolate + 2 NAD+ <=> Folate + 2 NADH + 2 H+ (R00937, EC 1.5.1.3). Catalysed by dihydrofolate reductase: folA.
  Folinic acid <=> 5,10-Methenyltetrahydrofolate. ATP + Folinic acid + H+ <=> ADP + Orthophosphate + 5,10-Methenyltetrahydrofolate (R02301, EC 6.3.3.2). Catalysed by 5-formyltetrahydrofolate cyclo-ligase: LMOSLCC2755_1338.
  Tetrahydrofolate <=> 10-Formyltetrahydrofolate. L-Methionyl-tRNA + 10-Formyltetrahydrofolate <=> Tetrahydrofolate + N-Formylmethionyl-tRNA (R03940, EC 2.1.2.9). Catalysed by methionyl-tRNA formyltransferase: fmt (LMOSLCC2755_1884).
  Tetrahydrofolate <=> 5,10-Methenyltetrahydrofolate. 5'-Phosphoribosylglycinamide + 5,10-Methenyltetrahydrofolate + H2O <=> 5'-Phosphoribosyl-N-formylglycinamide + Tetrahydrofolate (R04326, EC 2.1.2.2). Catalysed by phosphoribosylglycinamide formyltransferase 1: purN.
  Folate <=> Tetrahydrofolate. Tetrahydrofolate + 2 NADP+ <=> Folate + 2 NADPH + 2 H+ (R00940, EC 1.5.1.3). Catalysed by dihydrofolate reductase: folA.
  Dihydrofolate <=> Folate. Dihydrofolate + NADP+ <=> Folate + NADPH + H+ (R02236, EC 1.5.1.3). Catalysed by dihydrofolate reductase: folA.
  L-Methionine <=> Methanethiol. O-Acetyl-L-homoserine + Methanethiol <=> L-Methionine + Acetate (R00651, EC 2.5.1.49). Catalysed by O-acetylhomoserine (thiol)-lyase: cysD (LMOSLCC2755_0601).
  Adenosine <=> Adenine. Adenosine + Orthophosphate <=> Adenine + alpha-D-Ribose 1-phosphate (R01561, EC 2.4.2.1). Catalysed by purine-nucleoside phosphorylase: punA; purine-nucleoside phosphorylase: deoD.
  AMP <=> Adenine. AMP + Diphosphate <=> Adenine + 5-Phospho-alpha-D-ribose 1-diphosphate (R00190, EC 2.4.2.7). Catalysed by adenine phosphoribosyltransferase: apt (LMOSLCC2755_1531).
  dATP <=> dADP. dATP + Pyruvate <=> dADP + Phosphoenolpyruvate (R01138, EC 2.7.1.40). Catalysed by pyruvate kinase: pyk.
  dADP <=> dAMP. ATP + dAMP <=> ADP + dADP (R01547, EC 2.7.4.3). Catalysed by adenylate kinase: adk.
  dAMP <=> Deoxyadenosine. dAMP + H2O <=> Deoxyadenosine + Orthophosphate (R02088, EC 3.1.3.5). Catalysed by 5'-nucleotidase: LMOSLCC2755_0142.
  Deoxyadenosine <=> Adenine. Deoxyadenosine + Orthophosphate <=> Adenine + 2-Deoxy-D-ribose 1-phosphate (R02557, EC 2.4.2.1). Catalysed by purine-nucleoside phosphorylase: punA; purine-nucleoside phosphorylase: deoD.
  ATP <=> dATP. ATP + Formate <=> dATP + CO2 + H2O (R11634, EC 1.1.98.6). Catalysed by ribonucleoside-triphosphate reductase (formate): nrdD.
  Methanesulfonic acid <=> Sulfite. Methanesulfonic acid + Reduced FMN + Oxygen <=> FMN + Sulfite + H2O + Formaldehyde (R10206, EC 1.14.14.34, 1.14.14.5). Catalysed by FMN reductase: LMOSLCC2755_2355.
  L-Methionine <=> L-Methionine S-oxide. L-Methionine + Thioredoxin disulfide + H2O <=> L-Methionine S-oxide + Thioredoxin (R02025, EC 1.8.4.14). Catalysed by L-methionine (R)-S-oxide reductase: LMOSLCC2755_1604.
  Cob(I)yrinate a,c diamide <=> Adenosyl cobyrinate a,c diamide. Cob(I)yrinate a,c diamide + ATP <=> Adenosyl cobyrinate a,c diamide + Triphosphate (R05220, EC 2.5.1.17). Catalysed by cob(I)alamin adenosyltransferase: LMOSLCC2755_1201.
  1-(5'-Phosphoribosyl)-5-amino-4-imidazolecarboxamide <=> 5-Amino-4-imidazolecarboxyamide. 1-(5'-Phosphoribosyl)-5-amino-4-imidazolecarboxamide + Diphosphate <=> 5-Amino-4-imidazolecarboxyamide + 5-Phospho-alpha-D-ribose 1-diphosphate (R04378, EC 2.4.2.7). Catalysed by adenine phosphoribosyltransferase: apt.
  Hypoxanthine <=> Adenine. Adenine + H2O <=> Hypoxanthine + Ammonia (R01244, EC 3.5.4.2). Catalysed by adenine deaminase: adeC (LMOSLCC2755_1800).
  Hypoxanthine <=> Deoxyinosine. Deoxyinosine + Orthophosphate <=> Hypoxanthine + 2-Deoxy-D-ribose 1-phosphate (R02748, EC 2.4.2.1). Catalysed by purine-nucleoside phosphorylase: punA; purine-nucleoside phosphorylase: deoD.
  IMP <=> Hypoxanthine. IMP + Diphosphate <=> Hypoxanthine + 5-Phospho-alpha-D-ribose 1-diphosphate (R01132, EC 2.4.2.8). Catalysed by bifunctional protein TilS/HprT: LMOSLCC2755_0217.
  Dimethylallyl diphosphate <=> tRNA containing 6-isopentenyladenosine. Dimethylallyl diphosphate + tRNA adenine <=> Diphosphate + tRNA containing 6-isopentenyladenosine (R01122, EC 2.5.1.75). Catalysed by tRNA dimethylallyltransferase: miaA (LMOSLCC2755_1297).
  3-Methyl-2-oxobutanoic acid <=> [Dihydrolipoyllysine-residue (2-methylpropanoyl)transferase] S-(2-methylpropanoyl)dihydrolipoyllysine. 3-Methyl-2-oxobutanoic acid + Enzyme N6-(lipoyl)lysine <=> [Dihydrolipoyllysine-residue (2-methylpropanoyl)transferase] S-(2-methylpropanoyl)dihydrolipoyllysine + CO2 (R01701, EC 1.2.4.4). Catalysed by 2-oxoisovalerate dehydrogenase E1 component subunit alpha: bfmBAA; 2-oxoisovalerate dehydrogenase E1 component subunit beta: bfmBAB.
  2-Oxobutanoate <=> Propanoyl-CoA. 2-Oxobutanoate + CoA <=> Propanoyl-CoA + Formate (R06987, EC 2.3.1.54). Catalysed by formate C-acetyltransferase: pflB, LMOSLCC2755_1977.
  2-Oxobutanoate <=> 2-(alpha-Hydroxypropyl)thiamine diphosphate. 2-Oxobutanoate + Thiamin diphosphate <=> 2-(alpha-Hydroxypropyl)thiamine diphosphate + CO2 (R10996, EC 1.2.4.4). Catalysed by 2-oxoisovalerate dehydrogenase E1 component subunit alpha: bfmBAA; 2-oxoisovalerate dehydrogenase E1 component subunit beta: bfmBAB.
  2-(alpha-Hydroxypropyl)thiamine diphosphate <=> Enzyme N6-(S-propyldihydrolipoyl)lysine. 2-(alpha-Hydroxypropyl)thiamine diphosphate + Enzyme N6-(lipoyl)lysine <=> Enzyme N6-(S-propyldihydrolipoyl)lysine + Thiamin diphosphate (R10997, EC 1.2.4.4). Catalysed by 2-oxoisovalerate dehydrogenase E1 component subunit alpha: bfmBAA; 2-oxoisovalerate dehydrogenase E1 component subunit beta: bfmBAB.
  (S)-3-Methyl-2-oxopentanoic acid <=> [Dihydrolipoyllysine-residue (2-methylpropanoyl)transferase] S-(2-methylbutanoyl)dihydrolipoyllysine. (S)-3-Methyl-2-oxopentanoic acid + Enzyme N6-(lipoyl)lysine <=> [Dihydrolipoyllysine-residue (2-methylpropanoyl)transferase] S-(2-methylbutanoyl)dihydrolipoyllysine + CO2 (R04225, EC 1.2.4.4). Catalysed by 2-oxoisovalerate dehydrogenase E1 component subunit alpha: bfmBAA; 2-oxoisovalerate dehydrogenase E1 component subunit beta: bfmBAB.
  (S)-2-Methylbutanoyl-CoA <=> [Dihydrolipoyllysine-residue (2-methylpropanoyl)transferase] S-(2-methylbutanoyl)dihydrolipoyllysine. (S)-2-Methylbutanoyl-CoA + Enzyme N6-(dihydrolipoyl)lysine <=> CoA + [Dihydrolipoyllysine-residue (2-methylpropanoyl)transferase] S-(2-methylbutanoyl)dihydrolipoyllysine (R03174, EC 2.3.1.168). Catalysed by 2-oxoisovalerate dehydrogenase E2 component (dihydrolipoyl transacylase): bfmBB.
  D-Fructose <=> D-Fructose 6-phosphate. ATP + D-Fructose <=> ADP + D-Fructose 6-phosphate (R00760, EC 2.7.1.4). Catalysed by fructokinase: scrK (LMOSLCC2755_0813).
  D-Fructose 1-phosphate <=> Glycerone phosphate. D-Fructose 1-phosphate <=> Glycerone phosphate + D-Glyceraldehyde (R02568, EC 4.1.2.13). Catalysed by fructose-bisphosphate aldolase, class II: LMOSLCC2755_0361, LMOSLCC2755_2199, LMOSLCC2755_2200.
  D-Fructose 1-phosphate <=> D-Fructose 1,6-bisphosphate. ATP + D-Fructose 1-phosphate <=> ADP + D-Fructose 1,6-bisphosphate (R13203, EC 2.7.1.56). Catalysed by 1-phosphofructokinase: LMOSLCC2755_2158, fruB (LMOSLCC2755_2340).
  D-Mannose <=> D-Mannose 6-phosphate. Protein N(pi)-phospho-L-histidine + D-Mannose <=> Protein histidine + D-Mannose 6-phosphate (R02630, EC 2.7.1.191). Catalysed by mannose PTS system EIIA component: LMOSLCC2755_0021, LMOSLCC2755_0784, LMOSLCC2755_2050; mannose PTS system EIIAB component: manL (LMOSLCC2755_0103); mannose PTS system EIIC component: LMOSLCC2755_0023, manM (LMOSLCC2755_0104), LMOSLCC2755_0782; mannose PTS system EIID component: LMOSLCC2755_0024, manN (LMOSLCC2755_0105), LMOSLCC2755_0781.
  D-Fructose <=> D-Fructose 1-phosphate. Protein N(pi)-phospho-L-histidine + D-Fructose <=> Protein histidine + D-Fructose 1-phosphate (R03232, EC 2.7.1.202). Catalysed by fructose PTS system EIIA component: LMOSLCC2755_0359, LMOSLCC2755_0406, LMOSLCC2755_0431, LMOSLCC2755_0638, LMOSLCC2755_2203; fructose PTS system EIIB component: LMOSLCC2755_0407, LMOSLCC2755_0432, LMOSLCC2755_2202; fructose PTS system EIIBC or EIIC component: LMOSLCC2755_0360, LMOSLCC2755_0408, LMOSLCC2755_0433, LMOSLCC2755_2201, fruA (LMOSLCC2755_2339), LMOSLCC2755_2756.
  alpha-D-Glucose <=> beta-D-Glucose (R01602, EC 5.1.3.3). Catalysed by aldose 1-epimerase: mro.
  beta-D-Glucose <=> beta-D-Glucose 6-phosphate. ATP + beta-D-Glucose <=> ADP + beta-D-Glucose 6-phosphate (R01600, EC 2.7.1.2). Catalysed by glucokinase: glcK.
  alpha-D-Glucose <=> Dextrin. Dextrin + H2O <=> D-Glucose + Dextrin (R01791, EC 3.2.1.10). Catalysed by oligo-1,6-glucosidase: malL-1 (LMOSLCC2755_0183), malL-2 (LMOSLCC2755_0255).
  alpha-D-Glucose 6-phosphate <=> alpha-D-Glucose. Protein N(pi)-phospho-L-histidine + D-Glucose <=> Protein histidine + alpha-D-Glucose 6-phosphate (R02738, EC 2.7.1.199). Catalysed by sugar PTS system EIIA component: LMOSLCC2755_1019.
  CMP <=> Cytidine. CMP + H2O <=> Cytidine + Orthophosphate (R00511, EC 3.1.3.5). Catalysed by 5'-nucleotidase: LMOSLCC2755_0142.
  Cytidine <=> Uridine. Cytidine + H2O <=> Uridine + Ammonia (R01878, EC 3.5.4.5). Catalysed by cytidine deaminase: cdd (LMOSLCC2755_1468).
  Uracil <=> Pseudouridine 5'-phosphate. Uracil + D-Ribose 5-phosphate <=> Pseudouridine 5'-phosphate + H2O (R01055, EC 4.2.1.70). Catalysed by pseudouridylate synthase: LMOSLCC2755_2344.
  Cytidine <=> Cytosine. Cytidine + Orthophosphate <=> Cytosine + alpha-D-Ribose 1-phosphate (R02296, EC 2.4.2.2). Catalysed by pyrimidine-nucleoside phosphorylase: pyn.
  CMP <=> Cytidine. ATP + Cytidine <=> ADP + CMP (R00513, EC 2.7.1.48). Catalysed by uridine kinase: udk (LMOSLCC2755_1503).
  CMP <=> Cytidine. UTP + Cytidine <=> UDP + CMP (R00516). Catalysed by uridine kinase: udk.
  CMP <=> Cytidine. GTP + Cytidine <=> GDP + CMP (R00517, EC 2.7.1.48). Catalysed by uridine kinase: udk.
  CMP <=> Cytidine. dATP + Cytidine <=> dADP + CMP (R01548). Catalysed by uridine kinase: udk.
  CMP <=> Cytidine. dGTP + Cytidine <=> dGDP + CMP (R02091). Catalysed by uridine kinase: udk.
  CMP <=> Cytidine. dCTP + Cytidine <=> dCDP + CMP (R02371). Catalysed by uridine kinase: udk.
  CMP <=> Cytidine. dUTP + Cytidine <=> dUDP + CMP (R02372). Catalysed by uridine kinase: udk.
  CDP <=> CMP. ATP + CMP <=> ADP + CDP (R00512, EC 2.7.4.25). Catalysed by CMP/dCMP kinase: cmk (LMOSLCC2755_1999).
  dUDP <=> dUMP. ATP + dUMP <=> ADP + dUDP (R02098, EC 2.7.4.9). Catalysed by dTMP kinase: tmk.
  dUMP <=> dCMP. dCMP + H2O <=> dUMP + Ammonia (R01663, EC 3.5.4.12). Catalysed by dCMP deaminase: comEB (LMOSLCC2755_1488).
  dUTP <=> UTP. UTP + Formate <=> dUTP + CO2 + H2O (R11635, EC 1.1.98.6). Catalysed by ribonucleoside-triphosphate reductase (formate): nrdD.
  CTP <=> dCTP. CTP + Formate <=> dCTP + CO2 + H2O (R11636, EC 1.1.98.6). Catalysed by ribonucleoside-triphosphate reductase (formate): nrdD.
  D-Lysine <=> 6-Amino-2-oxohexanoate. D-Lysine + 2-Oxo acid <=> 6-Amino-2-oxohexanoate + D-Amino acid (R02851, EC 2.6.1.21). Catalysed by D-alanine transaminase: dat.
  L-Serine <=> Dehydroalanine. L-Serine <=> Dehydroalanine + H2O (R00590, EC 4.3.1.17). Catalysed by L-serine dehydratase: sdhA, sdhB.
  L-Serine <=> 5,10-Methylenetetrahydromethanopterin. L-Serine + 5,6,7,8-Tetrahydromethanopterin <=> 5,10-Methylenetetrahydromethanopterin + Glycine + H2O (R09099, EC 2.1.2.1). Catalysed by glycine hydroxymethyltransferase: glyA.
  Chitin <=> N-Acetyl-D-glucosamine. Chitin + H2O <=> N-Acetyl-D-glucosamine + Chitin (R01206, EC 3.2.1.14). Catalysed by chitinase: chiA (LMOSLCC2755_0112), LMOSLCC2755_1943.
  Chitin <=> Chitobiose. Chitin + H2O <=> Chitobiose + Chitin (R02334, EC 3.2.1.14). Catalysed by chitinase: chiA, LMOSLCC2755_1943.
  Uroporphyrinogen I <=> Coproporphyrinogen I. Uroporphyrinogen I <=> Coproporphyrinogen I + 4 CO2 (R04972, EC 4.1.1.37). Catalysed by uroporphyrinogen decarboxylase: hemE.
  Heme <=> Heme O. Heme + H2O + trans,trans-Farnesyl diphosphate <=> Heme O + Diphosphate (R07411, EC 2.5.1.141). Catalysed by heme o synthase: ctaB (LMOSLCC2755_2119).
  Heme O <=> Heme A. Heme O + H2O + 2 Acceptor <=> Heme A + 2 Reduced acceptor (R07412, EC 1.17.99.9). Catalysed by heme a synthase: ctaA (LMOSLCC2755_2120).
  Hydroxyproline <=> L-1-Pyrroline-3-hydroxy-5-carboxylate. Hydroxyproline + NAD+ <=> L-1-Pyrroline-3-hydroxy-5-carboxylate + NADH + H+ (R03291, EC 1.5.1.2). Catalysed by pyrroline-5-carboxylate reductase: proC, proG.
  Hydroxyproline <=> L-1-Pyrroline-3-hydroxy-5-carboxylate. Hydroxyproline + NADP+ <=> L-1-Pyrroline-3-hydroxy-5-carboxylate + NADPH + H+ (R03293, EC 1.5.1.2). Catalysed by pyrroline-5-carboxylate reductase: proC, proG.
  alpha-D-Ribose 1-phosphate <=> D-Ribose 5-phosphate (R01057, EC 5.4.2.2, 5.4.2.7). Catalysed by phosphoglucomutase: LMOSLCC2755_2480; phosphopentomutase: deoB (LMOSLCC2755_2014).
  UMP <=> Uridine. UMP + H2O <=> Uridine + Orthophosphate (R00963, EC 3.1.3.5). Catalysed by 5'-nucleotidase: LMOSLCC2755_0142.
  UMP <=> Uracil. UMP + Diphosphate <=> Uracil + 5-Phospho-alpha-D-ribose 1-diphosphate (R00966, EC 2.4.2.9). Catalysed by uracil phosphoribosyltransferase: upp (LMOSLCC2755_2544); pyrimidine operon attenuation protein / uracil phosphoribosyltransferase: pyrR (LMOSLCC2755_1901).
  UMP <=> Uridine. UTP + Uridine <=> UDP + UMP (R00967). Catalysed by uridine kinase: udk.
  UMP <=> Uridine. GTP + Uridine <=> GDP + UMP (R00968, EC 2.7.1.48). Catalysed by uridine kinase: udk.
  UMP <=> Uridine. ITP + Uridine <=> IDP + UMP (R00970). Catalysed by uridine kinase: udk.
  UMP <=> Uridine. dGTP + Uridine <=> dGDP + UMP (R01880). Catalysed by uridine kinase: udk.
  UMP <=> Uridine. dTTP + Uridine <=> dTDP + UMP (R02097). Catalysed by uridine kinase: udk.
  UMP <=> Uridine. dCTP + Uridine <=> dCDP + UMP (R02327). Catalysed by uridine kinase: udk.
  UMP <=> Uridine. dUTP + Uridine <=> dUDP + UMP (R02332). Catalysed by uridine kinase: udk.
  Thiamin diphosphate <=> Thiamin monophosphate. Thiamin diphosphate + H2O <=> Thiamin monophosphate + Orthophosphate (R00615, EC 3.6.1.-). Catalysed by ribosome biogenesis GTPase / thiamine phosphate phosphatase: LMOSLCC2755_1334, LMOSLCC2755_1880.
  Thiamin diphosphate <=> Thiamin triphosphate. Thiamin diphosphate + ADP <=> Thiamin triphosphate + AMP (R11319, EC 2.7.4.3). Catalysed by adenylate kinase: adk.
  1-Phosphatidyl-D-myo-inositol <=> Inositol 1-phosphate. 1-Phosphatidyl-D-myo-inositol + H2O <=> Inositol 1-phosphate + 1,2-Diacyl-sn-glycerol (R03332, EC 3.1.4.3, 4.6.1.13). Catalysed by phospholipase C: plcB (LMOSLCC2755_0204); 1-phosphatidylinositol phosphodiesterase: plcA (LMOSLCC2755_0200).
  Inositol 1-phosphate <=> myo-Inositol. Inositol 1-phosphate + H2O <=> myo-Inositol + Orthophosphate (R01185, EC 3.1.3.25). Catalysed by myo-inositol-1(or 4)-monophosphatase: LMOSLCC2755_1064.
  3D-3,5/4-Trihydroxycyclohexane-1,2-dione <=> 5-Deoxy-D-glucuronate. 3D-3,5/4-Trihydroxycyclohexane-1,2-dione + H2O <=> 5-Deoxy-D-glucuronate (R08603, EC 3.7.1.22). Catalysed by 3D-(3,5/4)-trihydroxycyclohexane-1,2-dione acylhydrolase (decyclizing): iolD (LMOSLCC2755_0384).
  5-Deoxy-D-glucuronate <=> 2-Deoxy-5-keto-D-gluconic acid (R08503, EC 5.3.1.30). Catalysed by 5-deoxy-glucuronate isomerase: iolB (LMOSLCC2755_0382).
  Links Menaquinol and Menaquinone. 2 Menaquinol + Oxygen + n H+ <=> 2 Menaquinone + 2 H2O + n H+ (R09492, EC 7.1.1.5). Catalysed by cytochrome aa3-600 menaquinol oxidase subunit II: qoxA (LMOSLCC2755_0013); cytochrome aa3-600 menaquinol oxidase subunit I: qoxB (LMOSLCC2755_0014); cytochrome aa3-600 menaquinol oxidase subunit III: qoxC (LMOSLCC2755_0015); cytochrome aa3-600 menaquinol oxidase subunit IV: qoxD (LMOSLCC2755_0016).
  Menaquinone <=> Menaquinol. Menaquinone + H+ + NADH <=> Menaquinol + NAD+ (R02964, EC 1.6.5.2). Catalysed by NAD(P)H dehydrogenase (quinone): LMOSLCC2755_1848; NAD(P)H dehydrogenase (quinone): LMOSLCC2755_0442.
  2-Polyprenyl-6-methoxy-1,4-benzoquinone <=> 2-Polyprenyl-3-methyl-6-methoxy-1,4-benzoquinone. 2-Polyprenyl-6-methoxy-1,4-benzoquinone + S-Adenosyl-L-methionine <=> 2-Polyprenyl-3-methyl-6-methoxy-1,4-benzoquinone + S-Adenosyl-L-homocysteine (R08774). Catalysed by demethylmenaquinone methyltransferase / 2-methoxy-6-polyprenyl-1,4-benzoquinol methylase: menH.
  Links Ubiquinol and Ubiquinone. 2 Ubiquinol + Oxygen + 4 H+ <=> 2 Ubiquinone + 2 H2O + 4 H+ (R11325, EC 7.1.1.7). Catalysed by cytochrome bd ubiquinol oxidase subunit I: cydA (LMOSLCC2755_2741); cytochrome bd ubiquinol oxidase subunit II: cydB (LMOSLCC2755_2740).
  meso-2,6-Diaminoheptanedioate <=> UDP-N-acetylmuramoyl-L-alanyl-gamma-D-glutamyl-meso-2,6-diaminopimelate. ATP + UDP-N-acetylmuramoyl-L-alanyl-D-glutamate + meso-2,6-Diaminoheptanedioate <=> ADP + Orthophosphate + UDP-N-acetylmuramoyl-L-alanyl-gamma-D-glutamyl-meso-2,6-diaminopimelate (R02788, EC 6.3.2.13). Catalysed by UDP-N-acetylmuramoyl-L-alanyl-D-glutamate--2,6-diaminopimelate ligase: murE (LMOSLCC2755_2100).
  UDP-N-acetylmuramoyl-L-alanyl-gamma-D-glutamyl-meso-2,6-diaminopimelate <=> UDP-N-acetylmuramoyl-L-alanyl-D-glutamyl-6-carboxy-L-lysyl-D-alanyl-D-alanine. ATP + UDP-N-acetylmuramoyl-L-alanyl-gamma-D-glutamyl-meso-2,6-diaminopimelate + D-Alanyl-D-alanine <=> ADP + Orthophosphate + UDP-N-acetylmuramoyl-L-alanyl-D-glutamyl-6-carboxy-L-lysyl-D-alanyl-D-alanine (R04617, EC 6.3.2.10). Catalysed by UDP-N-acetylmuramoyl-tripeptide--D-alanyl-D-alanine ligase: murF (LMOSLCC2755_0854).
  UDP-N-acetylmuramoyl-L-alanyl-D-glutamyl-6-carboxy-L-lysyl-D-alanyl-D-alanine <=> Undecaprenyl-diphospho-N-acetylmuramoyl-L-alanyl-D-glutamyl-meso-2,6-diaminopimeloyl-D-alanyl-D-alanine. UDP-N-acetylmuramoyl-L-alanyl-D-glutamyl-6-carboxy-L-lysyl-D-alanyl-D-alanine + di-trans,poly-cis-Undecaprenyl phosphate <=> UMP + Undecaprenyl-diphospho-N-acetylmuramoyl-L-alanyl-D-glutamyl-meso-2,6-diaminopimeloyl-D-alanyl-D-alanine (R05630, EC 2.7.8.13). Catalysed by phospho-N-acetylmuramoyl-pentapeptide-transferase: mraY (LMOSLCC2755_2099).
  Undecaprenyl-diphospho-N-acetylmuramoyl-L-alanyl-D-glutamyl-meso-2,6-diaminopimeloyl-D-alanyl-D-alanine <=> Undecaprenyl-diphospho-N-acetylmuramoyl-(N-acetylglucosamine)-L-alanyl-D-glutamyl-meso-2,6-diaminopimeloyl-D-alanyl-D-alanine. Undecaprenyl-diphospho-N-acetylmuramoyl-L-alanyl-D-glutamyl-meso-2,6-diaminopimeloyl-D-alanyl-D-alanine + UDP-N-acetyl-alpha-D-glucosamine <=> Undecaprenyl-diphospho-N-acetylmuramoyl-(N-acetylglucosamine)-L-alanyl-D-glutamyl-meso-2,6-diaminopimeloyl-D-alanyl-D-alanine + UDP (R05032, EC 2.4.1.227). Catalysed by UDP-N-acetylglucosamine--N-acetylmuramyl-(pentapeptide) pyrophosphoryl-undecaprenol N-acetylglucosamine transferase: murG (LMOSLCC2755_2097).
  Sucrose <=> D-Glucose + D-Fructose. Sucrose + H2O <=> D-Fructose + D-Glucose (R00801, EC 3.2.1.10, 3.2.1.20). Catalysed by oligo-1,6-glucosidase: malL-1, malL-2; alpha-glucosidase: LMOSLCC2755_0182.
  Sucrose <=> D-Glucose 1-phosphate. Sucrose + Orthophosphate <=> D-Fructose + D-Glucose 1-phosphate (R00803, EC 2.4.1.7). Catalysed by sucrose phosphorylase: gtfA (LMOSLCC2755_0256).
  alpha,alpha'-Trehalose 6-phosphate <=> D-Glucose. H2O + alpha,alpha'-Trehalose 6-phosphate <=> D-Glucose + D-Glucose 6-phosphate (R00837, EC 3.2.1.93). Catalysed by trehalose-6-phosphate hydrolase: treC-1 (LMOSLCC2755_0860), treC-2 (LMOSLCC2755_1256).
  Cellobiose <=> D-Glucose. Cellobiose + H2O <=> 2 D-Glucose (R00306, EC 3.2.1.21). Catalysed by beta-glucosidase: bglX-1, bglX-2; beta-glucosidase: LMOSLCC2755_0369.
  Cellodextrin <=> Cellobiose. Cellodextrin + (n-2) H2O <=> (n-2) D-Glucose + Cellobiose (R02887, EC 3.2.1.21). Catalysed by beta-glucosidase: bglX-1, bglX-2; beta-glucosidase: LMOSLCC2755_0369.
  beta-D-Glucoside <=> D-Glucose. beta-D-Glucoside + H2O <=> D-Glucose + ROH (R03527, EC 3.2.1.21). Catalysed by beta-glucosidase: bglX-1, bglX-2; beta-glucosidase: LMOSLCC2755_0369.
  L-Xylulose <=> L-Xylulose 1-phosphate. ATP + L-Xylulose <=> ADP + L-Xylulose 1-phosphate (R01902, EC 2.7.1.5). Catalysed by rhamnulokinase: rhaB (LMOSLCC2755_2869).
  L-Xylulose 1-phosphate <=> Glycolaldehyde. L-Xylulose 1-phosphate <=> Glycerone phosphate + Glycolaldehyde (R01785, EC 4.1.2.19). Catalysed by rhamnulose-1-phosphate aldolase: rhaD (LMOSLCC2755_2867).
  O-Succinyl-L-homoserine <=> 2-Oxobutanoate. O-Succinyl-L-homoserine + H2O <=> 2-Oxobutanoate + Succinate + Ammonia (R00999, EC 2.5.1.48). Catalysed by cystathionine gamma-synthase: metC-2.
  O-Succinyl-L-homoserine <=> L-Homocysteine. O-Succinyl-L-homoserine + Hydrogen sulfide <=> L-Homocysteine + Succinate (R01288, EC 2.5.1.48). Catalysed by cystathionine gamma-synthase: metC-2.
  (Indol-3-yl)acetamide <=> Indole-3-acetate. (Indol-3-yl)acetamide + H2O <=> Indole-3-acetate + Ammonia (R03096, EC 3.5.1.4). Catalysed by amidase: LMOSLCC2755_0847, LMOSLCC2755_2616.
  3-Hydroxyanthranilate <=> Cinnavalininate. 2 3-Hydroxyanthranilate + 4 Oxygen <=> Cinnavalininate + 2 Superoxide + 2 Hydrogen peroxide + 2 H+ (R02670, EC 1.11.1.6). Catalysed by catalase: kat (LMOSLCC2755_2809).
  Nicotinate D-ribonucleotide <=> Nicotinate. Nicotinate D-ribonucleotide + Diphosphate + ADP + Orthophosphate <=> Nicotinate + 5-Phospho-alpha-D-ribose 1-diphosphate + ATP + H2O + H+ (R01724, EC 6.3.4.21). Catalysed by nicotinate phosphoribosyltransferase: pncB (LMOSLCC2755_1090).
  Nicotinate <=> Nicotinamide. Nicotinamide + H2O <=> Nicotinate + Ammonia (R01268, EC 3.5.1.19). Catalysed by nicotinamidase/pyrazinamidase: pncA (LMOSLCC2755_2577).
  Nicotinate D-ribonucleotide <=> Nicotinate D-ribonucleoside. Nicotinate D-ribonucleotide + H2O <=> Nicotinate D-ribonucleoside + Orthophosphate (R03346, EC 3.1.3.5). Catalysed by 5'-nucleotidase: LMOSLCC2755_0142.
  Nicotinate D-ribonucleoside <=> Nicotinate. Nicotinate D-ribonucleoside + Orthophosphate <=> Nicotinate + alpha-D-Ribose 1-phosphate + H+ (R02295, EC 2.4.2.1). Catalysed by purine-nucleoside phosphorylase: punA; purine-nucleoside phosphorylase: deoD.
  NAD+ <=> NADP+. ATP + NAD+ <=> ADP + NADP+ (R00104, EC 2.7.1.23). Catalysed by NAD+ kinase: ppnK (LMOSLCC2755_0969), LMOSLCC2755_1595.
  NAD+ <=> Nicotinamide. NAD+ + Histone N6-acetyl-L-lysine + H2O <=> Nicotinamide + Histone-L-lysine + O-Acetyl-ADP-ribose + H+ (R10633, EC 2.3.1.286). Catalysed by NAD-dependent protein deacetylase/lipoamidase: LMOSLCC2755_2762.
  NAD+ <=> Nicotinamide. NAD+ + Protein N6-acetyl-L-lysine + H2O <=> Nicotinamide + Protein lysine + O-Acetyl-ADP-ribose + H+ (R10634, EC 2.3.1.286). Catalysed by NAD-dependent protein deacetylase/lipoamidase: LMOSLCC2755_2762.
  dGDP <=> dGTP. dGTP + Pyruvate <=> dGDP + Phosphoenolpyruvate (R01858, EC 2.7.1.40). Catalysed by pyruvate kinase: pyk.
  dGDP <=> dGMP. ATP + dGMP <=> ADP + dGDP (R02090, EC 2.7.4.8). Catalysed by guanylate kinase: gmk.
  dCDP <=> dCMP. ATP + dCMP <=> ADP + dCDP (R01665, EC 2.7.4.25). Catalysed by CMP/dCMP kinase: cmk.
  Links Enzyme N6-(lipoyl)lysine + 4-Methyl-2-oxopentanoate and [Dihydrolipoyllysine-residue (2-methylpropanoyl)transferase] S-(3-methylbutanoyl)dihydrolipoyllysine. 4-Methyl-2-oxopentanoate + Enzyme N6-(lipoyl)lysine <=> [Dihydrolipoyllysine-residue (2-methylpropanoyl)transferase] S-(3-methylbutanoyl)dihydrolipoyllysine + CO2 (R01702, EC 1.2.4.4). Catalysed by 2-oxoisovalerate dehydrogenase E1 component subunit alpha: bfmBAA; 2-oxoisovalerate dehydrogenase E1 component subunit beta: bfmBAB.
  L-Alanine <=> Pyruvate. L-Alanine + NAD+ + H2O <=> Pyruvate + Ammonia + NADH + H+ (R00396, EC 1.4.1.1). Catalysed by alanine dehydrogenase: ald (LMOSLCC2755_1587).
  L-Alanine <=> D-Alanine (R00401, EC 5.1.1.1). Catalysed by alanine racemase: alr (LMOSLCC2755_0885).
  2,3-Dihydroxytoluene <=> 2-Hydroxy-6-keto-2,4-heptadienoate. 2,3-Dihydroxytoluene + Oxygen <=> 2-Hydroxy-6-keto-2,4-heptadienoate (R04089, EC 1.13.11.2). Catalysed by catechol 2,3-dioxygenase: LMOSLCC2755_0655.
  Formate <=> CO2. Formate + NAD+ <=> H+ + CO2 + NADH (R00519, EC 1.17.1.9). Catalysed by formate dehydrogenase major subunit: fdhF (LMOSLCC2755_2592).
  L-Citrulline <=> L-Arginine. L-Arginine + H2O <=> L-Citrulline + Ammonia (R00552, EC 3.5.3.6). Catalysed by arginine deiminase: arcA (LMOSLCC2755_0048).
  4-Guanidinobutanamide <=> 4-Guanidinobutanoate. 4-Guanidinobutanamide + H2O <=> 4-Guanidinobutanoate + Ammonia (R03180, EC 3.5.1.4). Catalysed by amidase: LMOSLCC2755_0847, LMOSLCC2755_2616.
  D-Arginine <=> 5-Guanidino-2-oxopentanoate. D-Arginine + 2-Oxo acid <=> 5-Guanidino-2-oxopentanoate + D-Amino acid (R02924, EC 2.6.1.21). Catalysed by D-alanine transaminase: dat.
  Indole <=> L-Tryptophan. L-Serine + Indole <=> L-Tryptophan + H2O (R00674, EC 4.2.1.20). Catalysed by tryptophan synthase alpha chain: trpA; tryptophan synthase beta chain: trpB.
  Pyridoxamine phosphate <=> Pyridoxamine. ATP + Pyridoxamine <=> ADP + Pyridoxamine phosphate (R02493, EC 2.7.1.35). Catalysed by pyridoxine kinase: thiD-2.
  D-Gluconic acid <=> 6-Phospho-D-gluconate. ATP + D-Gluconic acid <=> ADP + 6-Phospho-D-gluconate (R01737, EC 2.7.1.12). Catalysed by gluconokinase: gntK (LMOSLCC2755_2735).
  O-Phospho-L-serine <=> L-Cysteine. O-Phospho-L-serine + Hydrogen sulfide <=> L-Cysteine + Orthophosphate (R07274, EC 2.5.1.47). Catalysed by cysteine synthase: cysK.
  Thiamine <=> 5-(2-Hydroxyethyl)-4-methylthiazole + 4-Amino-5-hydroxymethyl-2-methylpyrimidine. Thiamine + H2O <=> 4-Amino-5-hydroxymethyl-2-methylpyrimidine + 5-(2-Hydroxyethyl)-4-methylthiazole + H+ (R02133, EC 3.5.99.2). Catalysed by thiaminase (transcriptional activator TenA): LMOSLCC2755_0319.
  4-Amino-5-aminomethyl-2-methylpyrimidine <=> 4-Amino-5-hydroxymethyl-2-methylpyrimidine. 4-Amino-5-aminomethyl-2-methylpyrimidine + H2O <=> 4-Amino-5-hydroxymethyl-2-methylpyrimidine + Ammonia (R09993, EC 3.5.99.2). Catalysed by thiaminase (transcriptional activator TenA): LMOSLCC2755_0319.
  Thymine <=> Thymidine. Thymidine + Orthophosphate <=> Thymine + 2-Deoxy-D-ribose 1-phosphate (R01570, EC 2.4.2.2). Catalysed by pyrimidine-nucleoside phosphorylase: pyn.
  Thymidine <=> dTMP. ATP + Thymidine <=> ADP + dTMP (R01567, EC 2.7.1.21). Catalysed by thymidine kinase: tdk (LMOSLCC2755_2550).
  Thymidine <=> dTMP. dTMP + H2O <=> Thymidine + Orthophosphate (R01569, EC 3.1.3.5). Catalysed by 5'-nucleotidase: LMOSLCC2755_0142.
  Biotin <=> Biotinyl-5'-AMP. ATP + Biotin <=> Diphosphate + Biotinyl-5'-AMP (R01074, EC 6.3.4.15). Catalysed by BirA family transcriptional regulator, biotin operon repressor / biotin---[acetyl-CoA-carboxylase] ligase: birA (LMOSLCC2755_1964).
  Biotinyl-5'-AMP <=> Holo-[carboxylase]. Biotinyl-5'-AMP + Apo-[carboxylase] <=> AMP + Holo-[carboxylase] (R05145, EC 6.3.4.15). Catalysed by BirA family transcriptional regulator, biotin operon repressor / biotin---[acetyl-CoA-carboxylase] ligase: birA.
  Allantoate <=> (S)-Ureidoglycine. Allantoate + H2O <=> (S)-Ureidoglycine + Ammonia + CO2 (R02423, EC 3.5.3.9). Catalysed by allantoate deiminase: argE.
  HCO3- <=> CO2. HCO3- + H+ <=> CO2 + H2O (R10092, EC 4.2.1.1). Catalysed by carbonic anhydrase: cah (LMOSLCC2755_0811).
  Starch <=> Dextrin. Starch <=> Dextrin + Maltose (R02112, EC 3.2.1.133). Catalysed by cyclomaltodextrinase / maltogenic alpha-amylase / neopullulanase: LMOSLCC2755_2191.
  Cyclomaltodextrin <=> Maltodextrin. Cyclomaltodextrin + H2O <=> Maltodextrin (R03122, EC 3.2.1.54). Catalysed by cyclomaltodextrinase / maltogenic alpha-amylase / neopullulanase: LMOSLCC2755_2191.
  Maltodextrin <=> Maltose. Maltodextrin + H2O <=> Maltose (R11262, EC 3.2.1.133). Catalysed by cyclomaltodextrinase / maltogenic alpha-amylase / neopullulanase: LMOSLCC2755_2191.
  Maltose <=> D-Glucose. Maltose + H2O <=> 2 D-Glucose (R00028, EC 3.2.1.20). Catalysed by alpha-glucosidase: LMOSLCC2755_0182.
  Maltose <=> D-Glucose. Maltose + Orthophosphate <=> D-Glucose + beta-D-Glucose 1-phosphate (R01555, EC 2.4.1.8). Catalysed by maltose phosphorylase: LMOSLCC2755_2185, LMOSLCC2755_2186.
  Tetrahydrobiopterin <=> 7,8-Dihydrobiopterin. Tetrahydrobiopterin + NADP+ <=> 7,8-Dihydrobiopterin + NADPH + H+ (R11765, EC 1.5.1.3). Catalysed by dihydrofolate reductase: folA.
  Naringenin <=> Naringenin 7-O-beta-D-glucoside. Naringenin 7-O-beta-D-glucoside + H2O <=> Naringenin + beta-D-Glucose (R13081, EC 3.2.1.21). Catalysed by beta-glucosidase: bglX-1, bglX-2; beta-glucosidase: LMOSLCC2755_0369.
  (S)-4-Hydroxymandelonitrile <=> Dhurrin. Dhurrin + H2O <=> (S)-4-Hydroxymandelonitrile + beta-D-Glucose (R10035, EC 3.2.1.21). Catalysed by beta-glucosidase: bglX-1, bglX-2; beta-glucosidase: LMOSLCC2755_0369.
  Reduced FMN <=> FMN. Reduced FMN + NADP+ <=> FMN + NADPH + H+ (R05706, EC 1.5.1.38, 1.5.1.39). Catalysed by FMN reductase: LMOSLCC2755_2355; FMN reductase (NADPH): LMOSLCC2755_0302, nrfA (LMOSLCC2755_0938); FMN reductase [NAD(P)H]: LMOSLCC2755_2175.
  Molybdoenzyme molybdenum cofactor <=> Guanylyl molybdenum cofactor. Molybdoenzyme molybdenum cofactor + GTP <=> Guanylyl molybdenum cofactor + Diphosphate (R11581, EC 2.7.7.77). Catalysed by molybdenum cofactor guanylyltransferase: mobA (LMOSLCC2755_1040).
  Propanoate <=> Propanoyl-CoA. ATP + Propanoate + CoA <=> AMP + Diphosphate + Propanoyl-CoA (R00925, EC 6.2.1.1). Catalysed by acetyl-CoA synthetase: acsA.
  Propanoate <=> Propanoyl-CoA. Acetyl-CoA + Propanoate <=> Acetate + Propanoyl-CoA (R00928, EC 2.8.3.1). Catalysed by propionate CoA-transferase: pct.
